One subsystem of ccme_p (ZOROLOLO/Chroococcidiopsis_GEM), a genome-scale metabolic model of an organism or community that the file does not name: 59 reactions and 12 genes.

1. 6-Carboxyhexanoyl-CoA:L-alanine C-carboxyhexanoyltransferase (decarboxylating), EC 2.3.1.47
   H+ + L-Alanine + Pimeloyl-CoA => CO2 + CoA + 8-Amino-7-oxononanoate  (cytosol)
   Genes: NZ_CP083761_1_3136 or NZ_CP083761_1_3323 or NZ_CP083761_1_538
   KEGG R03210; MetaNetX MNXR95854

2. Dodecanoyl-[acyl-carrier protein]:malonyl-CoA C-acyltransferase(decarboxylating, oxoacyl- and enoyl-reducing), EC 1.3.1.9
   H+ + NADH + (2E)-Dodecenoyl-[acp] => NAD + Dodecanoyl-ACP  (cytosol)
   Genes: NZ_CP083761_1_2234 or NZ_CP083761_1_2260 or NZ_CP083761_1_2732 or NZ_CP083761_1_3134 or NZ_CP083761_1_3135 or NZ_CP083761_1_5400 or NZ_CP083762_1_683
   KEGG R04724; MetaNetX MNXR109080

3. (3R)-3-Hydroxybutanoyl-[acyl-carrier-protein] hydro-lyase, EC 4.2.1.59
   (R)-3-Hydroxybutanoyl-[acyl-carrier protein] => H2O + But-2-enoyl-[acyl-carrier protein]  (cytosol)
   Genes: NZ_CP083761_1_485
   KEGG R04428; MetaNetX MNXR94886

4. Butyryl-[acyl-carrier protein]:malonyl-CoA C-acyltransferase(decarboxylating, oxoacyl- and enoyl-reducing), EC 1.3.1.9
   H+ + NADH + But-2-enoyl-[acyl-carrier protein] => NAD + Butyryl-ACP  (cytosol)
   Genes: NZ_CP083761_1_2234 or NZ_CP083761_1_2260 or NZ_CP083761_1_2732 or NZ_CP083761_1_3134 or NZ_CP083761_1_3135 or NZ_CP083761_1_5400 or NZ_CP083762_1_683
   KEGG R04429; MetaNetX MNXR108883

5. 3-hydroxyacyl-[acyl-carrier-protein] dehydratase (n-C4:0), EC 4.2.1.59
   (R)-3-Hydroxyacyl-[acyl-carrier protein] <=> H2O + But-2-enoyl-[acyl-carrier protein]  (cytosol)
   Genes: NZ_CP083761_1_485

6. (3R)-3-Hydroxybutanoyl-[acyl-carrier-protein] hydro-lyase, EC 2.3.1.85, 2.3.1.86
   D-3-Hydroxyhexanoyl-[acp] <=> H2O + (2E)-Hexenoyl-[acp]  (cytosol)
   Genes: NZ_CP083761_1_2234 or NZ_CP083761_1_2260 or NZ_CP083761_1_3134 or NZ_CP083761_1_3135 or NZ_CP083761_1_4432 or NZ_CP083761_1_485 or NZ_CP083761_1_5400 or NZ_CP083762_1_683
   KEGG R04954; MetaNetX MNXR94887

7. Hexanoyl-[acyl-carrier protein]:malonyl-CoA C-acyltransferase(decarboxylating, oxoacyl- and enoyl-reducing), EC 1.3.1.9
   H+ + NADH + (2E)-Hexenoyl-[acp] => NAD + Hexanoyl-ACP  (cytosol)
   Genes: NZ_CP083761_1_2234 or NZ_CP083761_1_2260 or NZ_CP083761_1_2732 or NZ_CP083761_1_3134 or NZ_CP083761_1_3135 or NZ_CP083761_1_5400 or NZ_CP083762_1_683
   KEGG R04955; MetaNetX MNXR109246

8. (3R)-3-Hydroxypalmitoyl-[acyl-carrier-protein] hydro-lyase, EC 2.3.1.85, 2.3.1.86
   R-3-hydroxypalmitoyl-acyl-carrierprotein- <=> H2O + (2E)-Hexadecenoyl-[acp]  (cytosol)
   Genes: NZ_CP083761_1_2234 or NZ_CP083761_1_2260 or NZ_CP083761_1_3134 or NZ_CP083761_1_3135 or NZ_CP083761_1_4432 or NZ_CP083761_1_485 or NZ_CP083761_1_5400 or NZ_CP083762_1_683
   KEGG R04544; MetaNetX MNXR94881

9. Hexadecanoyl-[acyl-carrier protein]:malonyl-CoA C-acyltransferase(decarboxylating, oxoacyl- and enoyl-reducing), EC 1.3.1.9
   H+ + NADH + (2E)-Hexadecenoyl-[acp] => NAD + hexadecanoyl-acp  (cytosol)
   Genes: NZ_CP083761_1_2234 or NZ_CP083761_1_2260 or NZ_CP083761_1_2732 or NZ_CP083761_1_3134 or NZ_CP083761_1_3135 or NZ_CP083761_1_5400 or NZ_CP083762_1_683
   KEGG R04969; MetaNetX MNXR109258

10. trans hexadecenoyl-[acp] reductase, EC 1.3.1.9
   H+ + NADH + (2E)-Hexadecenoyl-[acp] => NAD + Palmitoyl-ACP  (cytosol)
   Genes: NZ_CP083761_1_2732

11. (3R)-3-Hydroxybutanoyl-[acyl-carrier-protein] hydro-lyase, EC 2.3.1.85, 2.3.1.86
   (R)-3-Hydroxyoctanoyl-[acyl-carrier protein] => H2O + (2E)-Octenoyl-[acp]  (cytosol)
   Genes: NZ_CP083761_1_2234 or NZ_CP083761_1_2260 or NZ_CP083761_1_3134 or NZ_CP083761_1_3135 or NZ_CP083761_1_4432 or NZ_CP083761_1_485 or NZ_CP083761_1_5400 or NZ_CP083762_1_683
   KEGG R04537; MetaNetX MNXR94888

12. Octanoyl-[acyl-carrier protein]:malonyl-CoA C-acyltransferase(decarboxylating, oxoacyl- and enoyl-reducing), EC 1.3.1.9
   H+ + NADH + (2E)-Octenoyl-[acp] => NAD + Octanoyl-ACP  (cytosol)
   Genes: NZ_CP083761_1_2234 or NZ_CP083761_1_2260 or NZ_CP083761_1_2732 or NZ_CP083761_1_3134 or NZ_CP083761_1_3135 or NZ_CP083761_1_5400 or NZ_CP083762_1_683
   KEGG R04958; MetaNetX MNXR109249

13. (3R)-3-Hydroxypalmitoyl-[acyl-carrier-protein] hydro-lyase, EC 2.3.1.85, 2.3.1.86
   HMA <=> H2O + (2E)-Tetradecenoyl-[acp]  (cytosol)
   Genes: NZ_CP083761_1_2234 or NZ_CP083761_1_2260 or NZ_CP083761_1_3134 or NZ_CP083761_1_3135 or NZ_CP083761_1_4432 or NZ_CP083761_1_485 or NZ_CP083761_1_5400 or NZ_CP083762_1_683
   KEGG R04568; MetaNetX MNXR94879

14. Tetradecanoyl-[acyl-carrier protein]:malonyl-CoA C-acyltransferase(decarboxylating, oxoacyl- and enoyl-reducing), EC 1.3.1.9
   H+ + NADH + (2E)-Tetradecenoyl-[acp] => NAD + Myristoyl-ACP  (cytosol)
   Genes: NZ_CP083761_1_2234 or NZ_CP083761_1_2260 or NZ_CP083761_1_2732 or NZ_CP083761_1_3134 or NZ_CP083761_1_3135 or NZ_CP083761_1_5400 or NZ_CP083762_1_683
   KEGG R04966; MetaNetX MNXR109255

15. (3R)-3-Hydroxypalmitoyl-[acyl-carrier-protein]:NADP+ oxidoreductase, EC 1.1.1.100
   NADP + R-3-hydroxypalmitoyl-acyl-carrierprotein- <=> H+ + NADPH + 3-oxohexadecanoyl-acp  (cytosol)
   Genes: NZ_CP083761_1_2234 or NZ_CP083761_1_2260 or NZ_CP083761_1_3134 or NZ_CP083761_1_3135 or NZ_CP083761_1_4432 or NZ_CP083761_1_5400 or NZ_CP083762_1_683
   KEGG R04543; MetaNetX MNXR94946

16. (3R)-3-Hydroxyhexanoyl-[acyl-carrier-protein]:NADP+ oxidoreductase, EC 1.1.1.100
   NADP + D-3-Hydroxyhexanoyl-[acp] <=> H+ + NADPH + 3-Oxohexanoyl-[acp]  (cytosol)
   Genes: NZ_CP083761_1_2234 or NZ_CP083761_1_2260 or NZ_CP083761_1_3134 or NZ_CP083761_1_3135 or NZ_CP083761_1_4432 or NZ_CP083761_1_5400 or NZ_CP083762_1_683
   KEGG R04953; MetaNetX MNXR94952

17. (3R)-3-Hydroxydecanoyl-[acyl-carrier-protein]:NADP+ oxidoreductase, EC 1.1.1.100
   H+ + NADPH + 3-oxodecanoyl-acp => NADP + (R)-3-Hydroxydecanoyl-[acyl-carrier protein]  (cytosol)
   Genes: NZ_CP083761_1_2234 or NZ_CP083761_1_2260 or NZ_CP083761_1_3134 or NZ_CP083761_1_3135 or NZ_CP083761_1_4432 or NZ_CP083761_1_5400 or NZ_CP083762_1_683
   KEGG R04534; MetaNetX MNXR94941

18. (3R)-3-Hydroxybutanoyl-[acyl-carrier-protein] hydro-lyase, EC 2.3.1.85, 2.3.1.86
   (R)-3-Hydroxydecanoyl-[acyl-carrier protein] <=> H2O + (2E)-Decenoyl-[acp]  (cytosol)
   Genes: NZ_CP083761_1_2234 or NZ_CP083761_1_2260 or NZ_CP083761_1_3134 or NZ_CP083761_1_3135 or NZ_CP083761_1_4432 or NZ_CP083761_1_485 or NZ_CP083761_1_5400 or NZ_CP083762_1_683
   KEGG R04535; MetaNetX MNXR94876

19. Decanoyl-[acyl-carrier protein]:malonyl-CoA C-acyltransferase(decarboxylating, oxoacyl- and enoyl-reducing), EC 1.3.1.9
   H+ + NADH + (2E)-Decenoyl-[acp] => NAD + Decanoyl-ACP  (cytosol)
   Genes: NZ_CP083761_1_2234 or NZ_CP083761_1_2260 or NZ_CP083761_1_2732 or NZ_CP083761_1_3134 or NZ_CP083761_1_3135 or NZ_CP083761_1_5400 or NZ_CP083762_1_683
   KEGG R04961; MetaNetX MNXR109252

20. (3R)-3-Hydroxybutanoyl-[acyl-carrier protein]:NADP+ oxidoreductase, EC 1.1.1.100
   NADP + (R)-3-Hydroxybutanoyl-[acyl-carrier protein] <=> H+ + NADPH + Acetoacetyl-ACP  (cytosol)
   Genes: NZ_CP083761_1_2234 or NZ_CP083761_1_2260 or NZ_CP083761_1_3134 or NZ_CP083761_1_3135 or NZ_CP083761_1_4432 or NZ_CP083761_1_5400 or NZ_CP083762_1_683
   KEGG R04533; MetaNetX MNXR94951

21. (3R)-3-Hydroxydodecanoyl-[acyl-carrier-protein]:NADP+ oxidoreductase, EC 1.1.1.100
   NADP + D-3-Hydroxydodecanoyl-[acp] <=> H+ + NADPH + 3-oxododecanoyl-acp  (cytosol)
   Genes: NZ_CP083761_1_2234 or NZ_CP083761_1_2260 or NZ_CP083761_1_3134 or NZ_CP083761_1_3135 or NZ_CP083761_1_4432 or NZ_CP083761_1_5400 or NZ_CP083762_1_683
   KEGG R04964; MetaNetX MNXR94942

22. (3R)-3-Hydroxyoctanoyl-[acyl-carrier-protein]:NADP+ oxidoreductase, EC 1.1.1.100
   NADP + (R)-3-Hydroxyoctanoyl-[acyl-carrier protein] <=> H+ + NADPH + 3-oxooctanoyl-acp  (cytosol)
   Genes: NZ_CP083761_1_2234 or NZ_CP083761_1_2260 or NZ_CP083761_1_3134 or NZ_CP083761_1_3135 or NZ_CP083761_1_4432 or NZ_CP083761_1_5400 or NZ_CP083762_1_683
   KEGG R04536; MetaNetX MNXR94953

23. (3R)-3-Hydroxytetradecanoyl-[acyl-carrier-protein]:NADP+ oxidoreductase, EC 1.1.1.100
   NADP + HMA <=> H+ + NADPH + 3-oxotetradecanoyl-acp  (cytosol)
   Genes: NZ_CP083761_1_2234 or NZ_CP083761_1_2260 or NZ_CP083761_1_3134 or NZ_CP083761_1_3135 or NZ_CP083761_1_4432 or NZ_CP083761_1_5400 or NZ_CP083762_1_683
   KEGG R04566; MetaNetX MNXR94944

24. 4-methyl-3-oxo-hexanoyl-ACP:NADP+ oxidoreductase, EC 1.1.1.100
   H+ + NADPH + 4-methyl-3-oxo-hexanoyl-ACP <=> NADP + 4-methyl-3-hydroxy-hexanoyl-ACP  (cytosol)
   Genes: NZ_CP083761_1_4432

25. 6-methyl-3-oxo-octanoyl-ACP:NADP+ oxidoreductase, EC 1.1.1.100
   H+ + NADPH + 6-methyl-3-oxo-octanoyl-ACP <=> NADP + 6-methyl-3-hydroxy-octanoyl-ACP  (cytosol)
   Genes: NZ_CP083761_1_4432

26. 8-methyl-3-oxo-decanoyl-ACP:NADP+ oxidoreductase, EC 1.1.1.100
   H+ + NADPH + 8-methyl-3-oxo-decanoyl-ACP <=> NADP + 8-methyl-3-hydroxy-decanoyl-ACP  (cytosol)
   Genes: NZ_CP083761_1_4432

27. 10-methyl-3-oxo-dodecanoyl-ACP:NADP+ oxidoreductase, EC 1.1.1.100
   H+ + NADPH + 10-methyl-3-oxo-dodecanoyl-ACP <=> NADP + 10-methyl-3-hydroxy-dodecanoyl-ACP  (cytosol)
   Genes: NZ_CP083761_1_4432

28. 12-methyl-3-oxo-tetra-decanoyl-ACP:NADP+ oxidoreductase, EC 1.1.1.100
   H+ + NADPH + 12-methyl-3-oxo-tetra-decanoyl-ACP <=> NADP + 12-methyl-3-hydroxy-tetra-decanoyl-ACP  (cytosol)
   Genes: NZ_CP083761_1_4432

29. 14-methyl-3-oxo-hexa-decanoyl-ACP:NADP+ oxidoreductase, EC 1.1.1.100
   H+ + NADPH + 14-methyl-3-oxo-hexa-decanoyl-ACP <=> NADP + 14-methyl-3-hydroxy-hexa-decanoyl-ACP  (cytosol)
   Genes: NZ_CP083761_1_4432

30. 5-methyl-3-oxo-hexanoyl-ACP:NADP+ oxidoreductase, EC 1.1.1.100
   H+ + NADPH + 5-methyl-3-oxo-hexanoyl-ACP <=> NADP + 5-methyl-3-hydroxy-hexanoyl-ACP  (cytosol)
   Genes: NZ_CP083761_1_4432

31. 7-methyl-3-oxo-octanoyl-ACP:NADP+ oxidoreductase, EC 1.1.1.100
   H+ + NADPH + 7-methyl-3-oxo-octanoyl-ACP <=> NADP + 7-methyl-3-hydroxy-octanoyl-ACP  (cytosol)
   Genes: NZ_CP083761_1_4432

32. 9-methyl-3-oxo-decanoyl-ACP:NADP+ oxidoreductase, EC 1.1.1.100
   H+ + NADPH + 9-methyl-3-oxo-decanoyl-ACP <=> NADP + 9-methyl-3-hydroxy-decanoyl-ACP  (cytosol)
   Genes: NZ_CP083761_1_4432

33. 11-methyl-3-oxo-dodecanoyl-ACP:NADP+ oxidoreductase, EC 1.1.1.100
   H+ + NADPH + 11-methyl-3-oxo-dodecanoyl-ACP <=> NADP + 11-methyl-3-hydroxy-dodecanoyl-ACP  (cytosol)
   Genes: NZ_CP083761_1_4432

34. 13-methyl-3-oxo-tetra-decanoyl-ACP:NADP+ oxidoreductase, EC 1.1.1.100
   H+ + NADPH + 13-methyl-3-oxo-tetra-decanoyl-ACP <=> NADP + 13-methyl-3-hydroxy-tetra-decanoyl-ACP  (cytosol)
   Genes: NZ_CP083761_1_4432

35. 15-methyl-3-oxo-hexa-decanoyl-ACP:NADP+ oxidoreductase, EC 1.1.1.100
   H+ + NADPH + 15-methyl-3-oxo-hexa-decanoyl-ACP <=> NADP + 15-methyl-3-hydroxy-hexa-decanoyl-ACP  (cytosol)
   Genes: NZ_CP083761_1_4432

36. 4-methyl-3-oxo-pentanoyl-ACP:NADP+ oxidoreductase, EC 1.1.1.100
   H+ + NADPH + 4-methyl-3-oxo-pentanoyl-ACP <=> NADP + 4-methyl-3-hydroxy-pentanoyl-ACP  (cytosol)
   Genes: NZ_CP083761_1_4432

37. 6-methyl-3-oxo-heptanoyl-ACP:NADP+ oxidoreductase, EC 1.1.1.100
   H+ + NADPH + 6-methyl-3-oxo-heptanoyl-ACP <=> NADP + 6-methyl-3-hydroxy-heptanoyl-ACP  (cytosol)
   Genes: NZ_CP083761_1_4432

38. 8-methyl-3-oxo-nonanoyl-ACP:NADP+ oxidoreductase, EC 1.1.1.100
   H+ + NADPH + 8-methyl-3-oxo-nonanoyl-ACP <=> NADP + 8-methyl-3-hydroxy-nonanoyl-ACP  (cytosol)
   Genes: NZ_CP083761_1_4432

39. 10-methyl-3-oxo-undecanoyl-ACP:NADP+ oxidoreductase, EC 1.1.1.100
   H+ + NADPH + 10-methyl-3-oxo-undecanoyl-ACP <=> NADP + 10-methyl-3-hydroxy-undecanoyl-ACP  (cytosol)
   Genes: NZ_CP083761_1_4432

40. 12-methyl-3-oxo-tridecanoyl-ACP:NADP+ oxidoreductase, EC 1.1.1.100
   H+ + NADPH + 12-methyl-3-oxo-tridecanoyl-ACP <=> NADP + 12-methyl-3-hydroxy-tridecanoyl-ACP  (cytosol)
   Genes: NZ_CP083761_1_4432

41. 14-methyl-3-oxo-pentadecanoyl-ACP:NADP+ oxidoreductase, EC 1.1.1.100
   H+ + NADPH + 14-methyl-3-oxo-pentadecanoyl-ACP <=> NADP + 14-methyl-3-hydroxy-pentadecanoyl-ACP  (cytosol)
   Genes: NZ_CP083761_1_4432

42. 3-Hydroxyoctodecanoyl-ACP:NADP+ oxidoreductase, EC 1.1.1.100
   H+ + NADPH + 3-Oxooctodecanoyl-ACP <=> NADP + 3-Hydroxyoctodecanoyl-ACP  (cytosol)
   Genes: NZ_CP083761_1_4432

43. acyl-[acyl-carrier-protein]:NAD+ oxidoreductase, EC 1.3.1.9
   H+ + NADH + trans-2,3-Dehydroacyl-[acyl-carrier protein] => NAD + Acyl-[acyl-carrier protein]  (cytosol)
   Genes: NZ_CP083761_1_2732
   KEGG R01403; MetaNetX MNXR106970

44. (3R)-3-Hydroxypalmitoyl-[acyl-carrier protein] hydro-lyase, EC 4.2.1.59
   R-3-hydroxypalmitoyl-acyl-carrierprotein- <=> H2O + 2-Hexadecenoyl-[acyl-carrier protein]  (cytosol)
   Genes: NZ_CP083761_1_485

45. rxn07579, EC 1.3.1.9
   H+ + NADH + (2E)-Octadecenoyl-[acp] => NAD + Stearoyl-[acyl-carrier protein]  (cytosol)
   Genes: NZ_CP083761_1_2732
   KEGG R07765; MetaNetX MNXR111353

46. 3-oxoacyl-[acyl-carrier-protein] reductase (n-C12:1), EC 1.1.1.100
   H+ + NADPH + 3-oxo-cis-dodec-5-enoyl-[acyl-carrier protein] <=> NADP + (R)-3-hydroxy-cis-dodec-5-enoyl-[acyl-carrier protein]  (cytosol)
   Genes: NZ_CP083761_1_4432

47. 3-hydroxyacyl-[acyl-carrier-protein] dehydratase (n-C12:1), EC 4.2.1.59
   (R)-3-hydroxy-cis-dodec-5-enoyl-[acyl-carrier protein] => H2O + trans-3-cis-5-dodecenoyl-[acyl-carrier protein]  (cytosol)
   Genes: NZ_CP083761_1_485

48. enoyl-[acyl-carrier-protein] reductase (NADH) (n-C12:1), EC 1.3.1.9
   H+ + NADH + trans-3-cis-5-dodecenoyl-[acyl-carrier protein] <=> NAD + cis-dodec-5-enoyl-[acyl-carrier protein]  (cytosol)
   Genes: NZ_CP083761_1_2732

49. 3-oxoacyl-[acyl-carrier-protein] reductase (n-C14:1), EC 1.1.1.100
   H+ + NADPH + 3-oxo-cis-myristol-7-eoyl-[acyl-carrier protein] <=> NADP + (R)-3-hydroxy-cis-myristol-7-eoyl-[acyl-carrier protein]  (cytosol)
   Genes: NZ_CP083761_1_4432

50. 3-hydroxyacyl-[acyl-carrier-protein] dehydratase (n-C14:1), EC 4.2.1.59
   (R)-3-hydroxy-cis-myristol-7-eoyl-[acyl-carrier protein] => H2O + trans-3-cis-7-myristoleoyl-[acyl-carrier protein]  (cytosol)
   Genes: NZ_CP083761_1_485

51. enoyl-[acyl-carrier-protein] reductase (NADH) (n-C14:1), EC 1.3.1.9
   H+ + NADH + trans-3-cis-7-myristoleoyl-[acyl-carrier protein] <=> NAD + Tetradecenoyl-ACP  (cytosol)
   Genes: NZ_CP083761_1_2732

52. 3-oxoacyl-[acyl-carrier-protein] reductase (n-C16:1), EC 1.1.1.100
   H+ + NADPH + 3-oxo-cis-palm-9-eoyl-[acyl-carrier protein] <=> NADP + (R)-3-hydroxy-cis-palm-9-eoyl-[acyl-carrier protein]  (cytosol)
   Genes: NZ_CP083761_1_4432

53. 3-hydroxyacyl-[acyl-carrier-protein] dehydratase (n-C16:1), EC 4.2.1.59
   (R)-3-hydroxy-cis-palm-9-eoyl-[acyl-carrier protein] => H2O + trans-3-cis-9-palmitoleoyl-[acyl-carrier protein]  (cytosol)
   Genes: NZ_CP083761_1_485

54. enoyl-[acyl-carrier-protein] reductase (NADH) (n-C16:1), EC 1.3.1.9
   H+ + NADH + trans-3-cis-9-palmitoleoyl-[acyl-carrier protein] <=> NAD + Hexadecenoyl-ACP  (cytosol)
   Genes: NZ_CP083761_1_2732

55. 3-oxoacyl-[acyl-carrier-protein] reductase (n-C18:0), EC 1.1.1.100
   H+ + NADPH + 3-Oxooctadecanoyl-[acyl-carrier protein] <=> NADP + R-3-Hydroxyoctadecanoyl-acyl-carrierprotein-  (cytosol)
   Genes: NZ_CP083761_1_4432

56. 3-hydroxyacyl-[acyl-carrier-protein] dehydratase (n-C18:0), EC 4.2.1.59
   R-3-Hydroxyoctadecanoyl-acyl-carrierprotein- => H2O + trans-octadec-2-enoyl-[acyl-carrier protein]  (cytosol)
   Genes: NZ_CP083761_1_485
   KEGG R07764; MetaNetX MNXR94883

57. 3-oxoacyl-[acyl-carrier-protein] reductase (n-C18:1), EC 1.1.1.100
   H+ + NADPH + 3-oxo-cis-vacc-11-enoyl-[acyl-carrier protein] <=> NADP + (R)-3-hydroxy-cis-vacc-11-enoyl-[acyl-carrier protein]  (cytosol)
   Genes: NZ_CP083761_1_4432

58. 3-hydroxyacyl-[acyl-carrier-protein] dehydratase (n-C18:1), EC 4.2.1.59
   (R)-3-hydroxy-cis-vacc-11-enoyl-[acyl-carrier protein] => H2O + trans-3-cis-11-vacceoyl-[acyl-carrier protein]  (cytosol)
   Genes: NZ_CP083761_1_485

59. enoyl-[acyl-carrier-protein] reductase (NADH) (n-C18:1), EC 1.3.1.9
   H+ + NADH + trans-3-cis-11-vacceoyl-[acyl-carrier protein] <=> NAD + Octadecenoyl-ACP  (cytosol)
   Genes: NZ_CP083761_1_2732

Subsystem: 8-amino-7-oxononanoate biosynthesis IV